One subsystem of 292800.0 (lanl/friendlyNets), a genome-scale metabolic model of Flavonifractor plautii: 9 reactions and 8 genes.
The model file names no subsystems; reactions are grouped by the subsystem or pathway that their identifiers have in BiGG, VMH, KEGG or MetaCyc, so a group may be only a fragment of its pathway.

1. ATP:pantothenate 4'-phosphotransferase, EC 2.7.1.33
   PAN + ATP → 4-phosphopantothenate + ADP + H+  (cytosol)
   Genes: UQT47636.1

2. ATP:pantothenate 4'-phosphotransferase, EC 2.7.1.33
   N-Pantothenoylcysteine + ATP → (R)-4'-Phosphopantothenoyl-L-cysteine + ADP + H+  (cytosol)
   Genes: UQT47636.1

3. (R)-Pantoate:NADP+ 2-oxidoreductase, EC 1.1.1.169
   Pantoate + NADP ⇌ 2-Dehydropantoate + NADPH + H+  (cytosol)
   Genes: UQT49378.1

4. ATP:pantothenate 4'-phosphotransferase, EC 2.7.1.33, 2.7.1.34
   Pantetheine + ATP → ADP + H+ + Phosphopantetheine  (cytosol)
   Genes: UQT47636.1

5. ATP:pantetheine-4'-phosphate adenylyltransferase, EC 2.7.7.3
   Phosphopantetheine + ATP → PPi + Dephospho-CoA  (cytosol)
   Genes: UQT48282.1

6. ATP:dephospho-CoA 3'-phosphotransferase, EC 2.7.1.24
   Dephospho-CoA + ATP → ADP + CoA + H+  (cytosol)
   Genes: UQT47750.1

7. CoA:apo-[acyl-carrier-protein] pantetheinephosphotransferase, EC 2.7.8.-, 2.7.8.7
   CoA + apo-ACP → Adenosine 3-5-bisphosphate + ACP  (cytosol)

8. 2,3-Dihydroxy-3-methylbutanoate:NADP+ oxidoreductase (isomerizing), EC 1.1.1.86
   NADPH + H+ + ALCTT → NADP + 2,3-Dihydroxy-isovalerate  (cytosol)

9. 2,3-Dihydroxy-3-methylbutanoate hydro-lyase, EC 4.2.1.9
   2,3-Dihydroxy-isovalerate → 3-Methyl-2-oxobutanoate + H2O  (cytosol)
   Genes: UQT49257.1 or UQT48309.1 or UQT49258.1 or UQT49256.1

Genes: UQT49257.1, UQT48309.1, UQT49258.1, UQT49256.1, UQT47750.1, UQT48282.1, UQT47636.1, UQT49378.1

Subsystem: Pantothenate and CoA biosynthesis